One subsystem of Lactobacillus parabuchneri strain FAM23166 (Tjmoutinho/Lactobacillus), a genome-scale metabolic model of Lentilactobacillus parabuchneri: 15 reactions and 15 genes.
The model file names no subsystems; reactions are grouped by the subsystem or pathway that their identifiers have in BiGG, VMH, KEGG or MetaCyc, so a group may be only a fragment of its pathway.

1. ATP:shikimate 3-phosphotransferase, EC 2.7.1.71
   ATP + Shikimate <=> ADP + H+ + 3-phosphoshikimate  (cytosol)
   Genes: 152331_._23_._peg_._667

2. Phosphoenolpyruvate:3-phosphoshikimate 5-O-(1-carboxyvinyl)-transferase, EC 2.5.1.19
   Phosphoenolpyruvate + 3-phosphoshikimate => Phosphate + 5-O--1-Carboxyvinyl-3-phosphoshikimate  (cytosol)

3. 5-O-(1-Carboxyvinyl)-3-phosphoshikimate phosphate-lyase (chorismate-forming), EC 4.2.3.5
   5-O--1-Carboxyvinyl-3-phosphoshikimate => Phosphate + Chorismate  (cytosol)
   Genes: 152331_._23_._peg_._670

4. Chorismate pyruvate-lyase (amino-accepting), EC 4.1.3.27
   L-Glutamine + Chorismate => Pyruvate + L-Glutamate + H+ + Anthranilate  (cytosol)
   Genes: 152331_._23_._peg_._965 and 152331_._23_._peg_._966

5. N-(5-Phospho-D-ribosyl)anthranilate:pyrophosphate phosphoribosyl-transferase, EC 2.4.2.18
   Anthranilate + PRPP => PPi + H+ + N-5-phosphoribosyl-anthranilate  (cytosol)
   Genes: 152331_._23_._peg_._1116

6. N-(5-Phospho-beta-D-ribosyl)anthranilate ketol-isomerase, EC 5.3.1.24
   N-5-phosphoribosyl-anthranilate <=> 1-(2-carboxyphenylamino)-1-deoxyribulose 5-phosphate  (cytosol)
   Genes: 152331_._23_._peg_._1114

7. 1-(2-Carboxyphenylamino)-1-deoxy-D-ribulose-5-phosphate carboxy-lyase(cyclizing), EC 4.1.1.48
   H+ + 1-(2-carboxyphenylamino)-1-deoxyribulose 5-phosphate => H2O + CO2 + Indoleglycerol phosphate  (cytosol)
   Genes: 152331_._23_._peg_._1115

8. (1S,2R)-1-C-(indol-3-yl)glycerol 3-phosphate D-glyceraldehyde-3-phosphate-lyase, EC 4.1.2.8, 4.2.1.20
   Indoleglycerol phosphate <=> Glyceraldehyde3-phosphate + indol  (cytosol)
   Genes: 152331_._23_._peg_._1112 and 152331_._23_._peg_._1113

9. L-serine hydro-lyase (adding indole; L-tryptophan-forming), EC 4.2.1.122, 4.2.1.20
   L-Serine + indol => H2O + L-Tryptophan  (cytosol)
   Genes: 152331_._23_._peg_._1112 and 152331_._23_._peg_._1113

10. chorismate pyruvate-lyase (amino-accepting; anthranilate-forming), EC 4.1.3.27
   NH3 + Chorismate => H2O + Pyruvate + H+ + Anthranilate  (cytosol)
   Genes: 152331_._23_._peg_._965 and 152331_._23_._peg_._966

11. Shikimate:NADP+ 3-oxidoreductase, EC 1.1.1.25, 1.1.1.282
   NADP + Shikimate <=> NADPH + H+ + 3-Dehydroshikimate  (cytosol)
   Genes: 152331_._23_._peg_._666 or 152331_._23_._peg_._486

12. L-arogenate:2-oxoglutarate aminotransferase, EC 2.6.1.57, 2.6.1.78
   Oxaloacetate + Pretyrosine <=> L-Aspartate + Prephenate  (cytosol)
   Genes: 152331_._23_._peg_._623

13. Phosphoenolpyruvate:D-erythrose-4-phosphate C-(1-carboxyvinyl)transferase (phosphate hydrolysing, 2-carboxy-2-oxoethyl-forming), EC 2.5.1.54, 4.1.2.15
   H2O + Phosphoenolpyruvate + D-Erythrose4-phosphate => Phosphate + DAHP  (cytosol)
   Genes: 152331_._23_._peg_._967

14. 2-Dehydro-3-deoxy-D-arabino-heptonate 7-phosphate phosphate-lyase (cyclyzing), EC 4.2.3.4
   DAHP => Phosphate + 5-Dehydroquinate  (cytosol)
   Genes: 152331_._23_._peg_._968

15. 3-Dehydroquinate hydro-lyase, EC 4.2.1.10
   5-Dehydroquinate => H2O + 3-Dehydroshikimate  (cytosol)
   Genes: 152331_._23_._peg_._489

Genes: 152331_._23_._peg_._1112, 152331_._23_._peg_._1113, 152331_._23_._peg_._667, 152331_._23_._peg_._968, 152331_._23_._peg_._965, 152331_._23_._peg_._966, 152331_._23_._peg_._666, 152331_._23_._peg_._486, 152331_._23_._peg_._670, 152331_._23_._peg_._623, 152331_._23_._peg_._1114, 152331_._23_._peg_._1116, 152331_._23_._peg_._489, 152331_._23_._peg_._967, 152331_._23_._peg_._1115

Subsystem: Phenylalanine, tyrosine and tryptophan biosynthesis